Transport, extracellular in an organism or community that the file does not name
Subsystem of 892 (emmaatlls/git_repository_emma), a genome-scale metabolic model of an organism or community that the file does not name. It holds 31 reactions and 22 genes.
The model file names no subsystems; reactions are grouped by the subsystem or pathway that their identifiers have in BiGG, VMH, KEGG or MetaCyc, so a group may be only a fragment of its pathway.

1. Acetoacetate transport via proton symport (ACACt2)
   Acetoacetate [extracellular space] + H+ [extracellular space] -> Acetoacetate [cytosol] + H+ [cytosol]
   Genes: OIDAAP_01883
   MetaNetX MNXR95207

2. Acetaldehyde reversible transport (ACALDt)
   Acetaldehyde [extracellular space] <-> Acetaldehyde [cytosol]
   Genes: none (spontaneous)
   MetaNetX MNXR95212

3. N-acetyl-D-mannosamine transport via PTS (ACMANApts)
   N-Acetyl-D-mannosamine [extracellular space] + Phosphoenolpyruvate [cytosol] -> N-Acetyl-D-mannosamine 6-phosphate [cytosol] + Pyruvate [cytosol]
   Genes: OIDAAP_02598 and OIDAAP_03569
   MetaNetX MNXR95275

4. Acetate reversible transport via proton symport (ACt2r)
   Acetate [extracellular space] + H+ [extracellular space] -> Acetate [cytosol] + H+ [cytosol]
   Genes: OIDAAP_01883
   MetaNetX MNXR95429

5. 2 oxoglutarate reversible transport via symport (AKGt2r)
   2-Oxoglutarate [extracellular space] + H+ [extracellular space] -> 2-Oxoglutarate [cytosol] + H+ [cytosol]
   Genes: OIDAAP_01987
   Rhea 29011, 29012; MetaNetX MNXR95661

6. ARGtiDF (ARGt5r)
   L-Arginine [extracellular space] <-> L-Arginine [cytosol]
   Genes: OIDAAP_01998
   Rhea 32143, 32144; MetaNetX MNXR95951

7. Biotin uptake (BTNt2i)
   Biotin [extracellular space] + H+ [extracellular space] -> Biotin [cytosol] + H+ [cytosol]
   Genes: OIDAAP_02271
   MetaNetX MNXR96334

8. Benzoate transport (diffusion) (BZt)
   Benzoate [extracellular space] <-> Benzoate [cytosol]
   Genes: none (spontaneous)
   Rhea 32811, 32812; MetaNetX MNXR96370

9. CO2 transporter via diffusion (CO2t)
   CO2 [extracellular space] <-> CO2 [cytosol]
   Genes: none (spontaneous)
   MetaNetX MNXR96810

10. Deoxyribose transport via ABC system (DRIBabc)
   ATP [cytosol] + Deoxyribose [extracellular space] + H2O [cytosol] -> ADP [cytosol] + Deoxyribose [cytosol] + H+ [cytosol] + Phosphate [cytosol]
   Genes: OIDAAP_00314 and OIDAAP_00317 and OIDAAP_02170
   MetaNetX MNXR97782

11. D lactate transport via proton symport (D_LACt2)
   H+ [extracellular space] + D-Lactate [extracellular space] -> H+ [cytosol] + D-Lactate [cytosol]
   Genes: OIDAAP_01883
   MetaNetX MNXR97838

12. Iron  II  transport (FE2t)
   Fe2+ [extracellular space] -> Fe2+ [cytosol]
   Genes: OIDAAP_01809 or OIDAAP_05369
   Rhea 28486, 28487; MetaNetX MNXR99505

13. Fructose transport via PEP:Pyr PTS (f6p generating) (FRUpts2)
   D-Fructose [extracellular space] + Phosphoenolpyruvate [cytosol] -> D-Fructose 6-phosphate [cytosol] + Pyruvate [cytosol]
   Genes: OIDAAP_03568
   MetaNetX MNXR99662

14. Guanine transport (GUAt)
   Guanine [extracellular space] <-> Guanine [cytosol]
   Genes: OIDAAP_00454
   MetaNetX MNXR100465

15. H2O transport via diffusion (H2Ot)
   H2O [extracellular space] <-> H2O [cytosol]
   Genes: none (spontaneous)
   Rhea 29667, 29668; MetaNetX MNXR98641

16. Potassium reversible transport  via proton symport (Kt2r)
   H+ [extracellular space] + Potassium [extracellular space] -> H+ [cytosol] + Potassium [cytosol]
   Genes: OIDAAP_00356
   Rhea 28490, 28491; MetaNetX MNXR100951

17. LYStiDF (LYSt5r)
   L-Lysine [extracellular space] <-> L-Lysine [cytosol]
   Genes: OIDAAP_01998
   MetaNetX MNXR101269

18. L lactate reversible transport via proton symport (L_LACt2r)
   H+ [extracellular space] + L-Lactate [extracellular space] -> H+ [cytosol] + L-Lactate [cytosol]
   Genes: OIDAAP_01883 or OIDAAP_03979
   Rhea 29415, 29416; MetaNetX MNXR101277

19. Maltotetraose transport via ABC system (MALTTTRabc), EC 3.6.3
   ATP [cytosol] + H2O [cytosol] + Maltotetraose [extracellular space] -> ADP [cytosol] + H+ [cytosol] + Maltotetraose [cytosol] + Phosphate [cytosol]
   Genes: OIDAAP_02813 and OIDAAP_03930
   MetaNetX MNXR101360

20. Sodium transport (uniport) (NAt)
   Sodium [extracellular space] -> Sodium [cytosol]
   Genes: OIDAAP_01482
   Rhea 34963, 34964; MetaNetX MNXR101804

21. Sodium proton antiporter  HNA is 11 (NAt3_1)
   H+ [extracellular space] + Sodium [cytosol] -> H+ [cytosol] + Sodium [extracellular space]
   Genes: OIDAAP_01482 or OIDAAP_03236 or OIDAAP_03239
   Rhea 29419, 29420; MetaNetX MNXR101803

22. Ornithine transport via diffusion (ORNt)
   Ornithine [extracellular space] <-> Ornithine [cytosol]
   Genes: OIDAAP_01998
   MetaNetX MNXR102223

23. Orotic acid transport inout via proton symporter (OROATP)
   H+ [extracellular space] + Orotate [extracellular space] -> H+ [cytosol] + Orotate [cytosol]
   MetaNetX MNXR102227

24. Phosphate reversible transport via symport (PIt2r)
   H+ [extracellular space] + Phosphate [extracellular space] -> H+ [cytosol] + Phosphate [cytosol]
   Genes: OIDAAP_05202
   Rhea 29939, 29940; MetaNetX MNXR102872

25. L proline reversible transport via proton symport (PROt2r)
   H+ [extracellular space] + L-Proline [extracellular space] -> H+ [cytosol] + L-Proline [cytosol]
   Genes: OIDAAP_05692
   Rhea 28963, 28964; MetaNetX MNXR103211

26. Pyruvate transport in via proton symport (PYRt2)
   H+ [extracellular space] + Pyruvate [extracellular space] -> H+ [cytosol] + Pyruvate [cytosol]
   Genes: OIDAAP_01883
   MetaNetX MNXR103385

27. Thymine reversible transport via facilated diffusion (THYMt)
   Thymine [extracellular space] <-> Thymine [cytosol]
   Genes: OIDAAP_00454
   MetaNetX MNXR104853

28. Uracil transport via facilated diffusion (URAt)
   Uracil [extracellular space] <-> Uracil [cytosol]
   Genes: OIDAAP_00454
   Rhea 27318, 27319; MetaNetX MNXR105147

Boundary reactions, cytosol, both ways: N-Acetyl-L-glutamate.

Boundary reactions, extracellular space, both ways: D Arabinose; L Sorbose C6H12O6.